De Novo Triacylglycerol Biosynthesis TG(14:0/24:0/14:0) (SMP0151107, PW152776)

Organism: Bos taurus
Category: Metabolite Pathway / Metabolic
Propagated by homology from SMP0016356

Description
A triglyceride (TG, triacylglycerol, TAG, or triacylglyceride) is an ester derived from glycerol and three fatty acids. Triglycerides are the main constituents of body fat in humans and other animals, as well as vegetable fat. They are also present in the blood to enable the bidirectional transference of adipose fat and blood glucose from the liver, and are a major component of human skin oils. (Wikipedia) De novo biosynthesis of triglycerides is also known as the phosphatidic acid pathway, and it is mainly associated with the liver and adipose tissue. All membrane-localized enzymes are coloured dark green in the image. First, dihydroxyacetone phosphate (or glycerone phosphate) from glycolysis is used by the cytosolic enzyme glycerol-3-phosphate dehydrogenase [NAD(+)] to synthesize sn-glycerol 3-phosphate. Second, the mitochondrial outer membrane enzyme glycerol-3-phosphate acyltransferase esterifies an acyl-group to the sn-1 position of sn-glycerol 3-phosphate to form 1-acyl-sn-glycerol 3-phosphate (lysophosphatidic acid or LPA). The next three steps are localized to the endoplasmic reticulum membrane. The enzyme 1-acyl-sn-glycerol-3-phosphate acyltransferase converts LPA into phosphatidic acid (1,2-diacyl-sn-glycerol 3-phosphate) by esterifying an acyl-group to the sn-2 position of the glycerol backbone. Next, magnesium-dependent phosphatidate phosphatase catalyzes the conversion of phosphatidic acid into diacylglycerol. Last, the enzyme diacylglycerol O-acyltransferase synthesizes triacylglycerol from diacylglycerol and a fatty acyl-CoA.

Proteins
Glycerol-3-phosphate dehydrogenase [NAD(+)], cytoplasmic (GPD1, Q5EA88)

Metabolites
Coenzyme A; DG(14:0/24:0/0:0); Dihydroxyacetone phosphate; Glycerol 3-phosphate; Hydrogen Ion; LysoPA(14:0/0:0); NAD; NADH; PA(14:0/24:0); Phosphate; Tetracosanoyl-CoA  ; Tetradecanoyl-CoA ; TG(14:0/24:0/14:0); Water

Reactions among these elements
1. Dihydroxyacetone phosphate + NADH => Glycerol 3-phosphate + NAD; catalysed by Glycerol-3-phosphate dehydrogenase [NAD(+)], cytoplasmic (GPD1)
2. Tetradecanoyl-CoA  + Glycerol 3-phosphate => Coenzyme A + LysoPA(14:0/0:0); catalysed by Glycerol-3-phosphate acyltransferase (GNPAT), glycerol-3-phosphate acyltransferase
3. LysoPA(14:0/0:0) + Tetracosanoyl-CoA   => Coenzyme A + PA(14:0/24:0); catalysed by 1-Acyl-sn-glycerol-3-phosphate acyltransferase (AGPAT1)
4. PA(14:0/24:0) + Water => DG(14:0/24:0/0:0) + Phosphate; catalysed by Phosphatidate phosphatase
5. DG(14:0/24:0/0:0) + Tetradecanoyl-CoA  => TG(14:0/24:0/14:0) + Coenzyme A; catalysed by Diacylglycerol O-acyltransferase

References
PMID 16305752, PMID 16276094, PMID 11860120, PMID 19393038, PMID 11827942, PMID 12077321